Transport, Golgi Apparatus in Komagataella phaffii GS115
Subsystem of modelPP_SOD (edkerk/pcSecYeastSpecies), a genome-scale metabolic model of Komagataella phaffii GS115. It holds 5 reactions.
The model file names no subsystems; reactions are grouped by the subsystem or pathway that their identifiers have in BiGG, VMH, KEGG or MetaCyc, so a group may be only a fragment of its pathway.

- GDP [Golgi] ⇌ GDP [cytoplasm]. GDP intracellular transport, no gene assigned.
- CO2 [cytoplasm] ⇌ CO2 [Golgi]. CO2 Golgi transport, no gene assigned.
- phosphatidylethanolamine, yeast-specific [cytoplasm] ⇌ phosphatidylethanolamine, yeast-specific [Golgi]. phosphatidylethanolamine Golgi transport, yeast-specific, no gene assigned.
- phosphatidylserine, yeast-specific [cytoplasm] ⇌ phosphatidylserine, yeast-specific [Golgi]. phosphatidylserine Golgi transport, yeast-specific, no gene assigned.
- H2O [cytoplasm] ⇌ H2O [Golgi]. Water transport into golgi, no gene assigned.